A KEGG organism pathway
Organism: Dermabacter vaginalis (Prokaryotes > Bacteria > Actinomycetota > Dermabacter)
Projected from a reference pathway through KEGG orthologs, so not all of it need apply to this organism.
Only part of this genome's gene assignments is listed here.

[Reactions]
- Acetaldehyde => Acetyl-CoA. Acetaldehyde + CoA + NAD+ <=> Acetyl-CoA + NADH + H+ (R00228, EC 1.2.1.10). Catalysed by acetaldehyde dehydrogenase / alcohol dehydrogenase: DAD186_05040.
- epsilon-Caprolactone => 6-Hydroxyhexanoic acid. epsilon-Caprolactone + H2O <=> 6-Hydroxyhexanoic acid (R03751, EC 3.1.1.17, 3.1.1.83). Catalysed by gluconolactonase: DAD186_07530; epsilon-lactone hydrolase: DAD186_19960.
- (4R,7R)-4-Isopropenyl-7-methyl-2-oxo-oxepanone => (3R)-6-Hydroxy-3-isopropenyl-heptanoate. (4R,7R)-4-Isopropenyl-7-methyl-2-oxo-oxepanone + H2O <=> (3R)-6-Hydroxy-3-isopropenyl-heptanoate (R06390, EC 3.1.1.83). Catalysed by epsilon-lactone hydrolase: DAD186_19960.
- 1-Hydroxymethylnaphthalene => 1-Naphthaldehyde. 1-Hydroxymethylnaphthalene + NAD+ <=> 1-Naphthaldehyde + NADH + H+ (R06917, EC 1.1.1.1). Catalysed by acetaldehyde dehydrogenase / alcohol dehydrogenase: DAD186_05040.
- (2-Naphthyl)methanol => 2-Naphthaldehyde. (2-Naphthyl)methanol + NAD+ <=> 2-Naphthaldehyde + NADH + H+ (R06927, EC 1.1.1.1). Catalysed by acetaldehyde dehydrogenase / alcohol dehydrogenase: DAD186_05040.

Name of this pathway: Degradation of aromatic compounds - Dermabacter vaginalis
KEGG pathway dva01220
Class: Pathway map
